Pyrimidine metabolism in Paludibacter propionicigenes WB4
Subsystem of EMBL GEMs Paludibacter propionicigenes WB4, a genome-scale metabolic model of Paludibacter propionicigenes WB4. It holds 3 reactions and 3 genes.
The model file names no subsystems; reactions are grouped by the subsystem or pathway that their identifiers have in BiGG, VMH, KEGG or MetaCyc, so a group may be only a fragment of its pathway.

- DCMP + H+ + H2O <=> DUMP + Ammonium in the cytosol. DCMP deaminase (EC 3.5.4.12), encoded by WP_013446505.1.
- Cytidine + ITP => CMP + H+ + IDP in the cytosol. ITP:cytidine 5'-phosphotransferase (EC 2.7.1.48), encoded by WP_013444714.1.
- ITP + Uridine => H+ + IDP + UMP in the cytosol. Uridine kinase (ITP:Uridine) (EC 2.7.1.48), encoded by WP_013444714.1 or WP_013445684.1.

Genes: WP_013446505.1, WP_013444714.1, WP_013445684.1